A KEGG organism pathway
Organism: Cronobacter malonaticus CMCC45402 (Prokaryotes > Bacteria > Enterobacteria > Cronobacter)
Genes are placed on KEGG's reference pathway by orthology. The organism may not use every step.

Genes
  P262_02173: hypothetical protein [K02408]
  P262_02172: flagellar M-ring protein FliF [K02409]
  P262_02169: flagellar motor switch protein G [K02410]
  P262_02168: flagellar assembly protein FliH [K02411]
  P262_02167: flagellum-specific ATP synthase [K02412; EC 7.4.2.8]
  P262_02165: flagellar biosynthesis chaperone [K02413]
  P262_02164: flagellar hook-length control protein [K02414]
  P262_02163: fliL protein [K02415]
  P262_02162: flagellar motor switch protein FliM [K02416]
  P262_02161: flagellar motor switch protein FliN [K02417]
  P262_02160: flagellar biosynthesis protein FliO [K02418]
  P262_02159: flagellar biosynthesis protein FliP [K02419]
  P262_02157: flagellar biosynthesis protein FliQ [K02420]
  P262_02156: flagellar biosynthesis protein FliR [K02421]
  P262_02278: hypothetical protein [K03516]
  P262_02276: flagellar biosynthesis protein FlhA [K02400]
  P262_02274: flhB protein [K02401]
  P262_03487: flagellar basal body P-ring biosynthesis protein FlgA [K02386]
  P262_03486: flagellar basal body rod protein FlgB [K02387]
  P262_03485: flagellar basal body rod protein FlgC [K02388]
  P262_03484: flagellar basal body rod modification protein [K02389]
  P262_03483: flagellar hook protein FlgE [K02390]
  P262_03481: flagellar basal body rod protein FlgF [K02391]
  P262_03480: flagellar basal body rod protein FlgG [K02392]
  P262_03479: flagellar basal body L-ring protein [K02393]
  P262_03478: Flagellar P-ring protein [K02394]
  P262_03477: flagellar rod assembly protein/muramidase FlgJ [K02395]
  P262_03475: flagellar hook-associated protein FlgK [K02396]
  P262_03473: flagellar hook-associated protein FlgL [K02397]
  P262_02188: hypothetical protein [K02406]
  P262_03774: flagellin domain-containing protein [K02406]
  P262_02187: hypothetical protein [K02407]
  P262_02186: flagellar protein FliS [K02422]
  P262_02185: hypothetical protein [K02423]
  P262_02256: flagellar motor protein MotA [K02556]
  P262_02258: flagellar motor protein MotB [K02557]
  P262_03488: anti-sigma28 factor FlgM [K02398]
  P262_03489: hypothetical protein [K02399]
  P262_02209: cystine transporter subunit [K02424]
  P262_02208: flagella biosynthesis protein FliZ [K02425]
  P262_00928: RNA polymerase sigma factor RpoD [K03086]
  P262_02253: flhD protein [K02403]
  P262_02254: transcriptional activator FlhC [K02402]
  P262_05291: RNA polymerase factor sigma-54 [K03092]
  P262_02207: flagellar biosynthesis sigma factor [K02405]

Name of this pathway: Flagellar assembly - Cronobacter malonaticus CMCC45402
KEGG pathway csi02040
Class: Cellular Processes > Cell motility
